# Sphingolipid metabolism - Escherichia coli K-12 DH10B
KEGG pathway ecd00600
Organism: Escherichia coli K-12 DH10B (Prokaryotes > Bacteria > Enterobacteria > Escherichia)
The steps and any description are KEGG's general ones. This genome's genes are matched to them by orthology.
Class: Metabolism > Lipid metabolism

Reactions:
  3-Dehydrosphinganine => Oxidized ceramide. 3-Dehydrosphinganine + Acyl-CoA <=> Oxidized ceramide + CoA (R13552, EC 2.3.1.-). Catalysed by bacterial ceramide synthase: yghO (ECDH10B_3158).
  Digalactosylceramide => Galactosylceramide. Digalactosylceramide + H2O <=> Galactosylceramide + D-Galactose (R04019, EC 3.2.1.22). Catalysed by alpha-galactosidase: melA (ECDH10B_4311).
  Sulfatide => Galactosylceramide. Sulfatide + H2O <=> Galactosylceramide + Sulfate (R04856, EC 3.1.6.1). Catalysed by arylsulfatase: aslA (ECDH10B_3991).
  alpha-D-Galactosyl-(1->4)-beta-D-galactosyl-(1->4)-beta-D-glucosyl-(1<->1)-ceramide => Lactosylceramide. alpha-D-Galactosyl-(1->4)-beta-D-galactosyl-(1->4)-beta-D-glucosyl-(1<->1)-ceramide + H2O <=> D-Galactose + Lactosylceramide (R03618, EC 3.2.1.22). Catalysed by alpha-galactosidase: melA.
